Ubiquinone and other terpenoid-quinone biosynthesis in Vibrio parahaemolyticus RIMD 2210633
Subsystem of Vibrio parahaemolyticus RIMD 2210633 (ModelSEED/ProjectNotebooks), a genome-scale metabolic model of Vibrio parahaemolyticus RIMD 2210633. It holds 17 reactions and 16 genes.
The model file names no subsystems; reactions are grouped by the subsystem or pathway that their identifiers have in BiGG, VMH, KEGG or MetaCyc, so a group may be only a fragment of its pathway.

1. chorismate pyruvate-lyase (4-hydroxybenzoate-forming), EC 4.1.3.40
   Chorismate -> Pyruvate + 4-Hydroxybenzoate  (cytosol)
   Genes: peg_2949

2. Hydroxybenzoate octaprenyltransferase, EC 2.5.1.-, 2.5.1.39
   Farnesylfarnesylgeraniol + 4-Hydroxybenzoate -> 3-Octaprenyl-4-hydroxybenzoate + PPi  (cytosol)
   Genes: peg_2948

3. Octaprenyl-hydroxybenzoate decarboxylase, EC 4.1.1.-
   3-Octaprenyl-4-hydroxybenzoate + H+ -> CO2 + 2-Octaprenylphenol  (cytosol)
   Genes: peg_2997 or peg_315

4. rxn03394, EC 1.14.13.-
   NADPH + 2-Octaprenylphenol + O2 + H+ -> H2O + 2-Octaprenyl-6-hydroxyphenol + NADP  (cytosol)
   Genes: peg_97

5. 2-octaprenyl-6-hydroxyphenol methylase, EC 2.1.1.222
   S-Adenosyl-L-methionine + 2-Octaprenyl-6-hydroxyphenol <-> S-Adenosyl-homocysteine + 2-Octaprenyl-6-methoxyphenol + H+  (cytosol)
   Genes: peg_1933

6. 3-demethylubiquinone-9 3-o-methyltransferase, EC 2.1.1.64
   S-Adenosyl-L-methionine + 2-Octaprenyl-3-methyl-5-hydroxy-6-methoxy-1,4-benzoquinone <-> S-Adenosyl-homocysteine + Ubiquinone-8  (cytosol)
   Genes: peg_1933

7. L-Tyrosine:2-oxoglutarate aminotransferase, EC 2.6.1.1, 2.6.1.5, 2.6.1.57
   2-Oxoglutarate + L-Tyrosine <-> L-Glutamate + p-hydroxyphenylpyruvate  (cytosol)
   Genes: peg_1139

8. Chorismate hydroxymutase, EC 5.4.4.2, 5.4.99.6
   Chorismate <-> Isochorismate  (cytosol)
   Genes: peg_928

9. 2-succinyl-5-enolpyruvyl-6-hydroxy-3-cyclohexene-1-carboxylate, EC 2.2.1.9
   2-Oxoglutarate + Isochorismate + H+ -> 2-Succinyl-5-enolpyruvyl-6-hydroxy-3-cyclohexene-1-carboxylate + CO2  (cytosol)
   Genes: peg_929

10. 2-succinyl-6-hydroxy-2,4-cyclohexadiene-1-carboxylate synthase, EC 4.2.99.20
   2-Succinyl-5-enolpyruvyl-6-hydroxy-3-cyclohexene-1-carboxylate -> Pyruvate + SHCHC  (cytosol)
   Genes: peg_930

11. O-succinylbenzoate-CoA synthase, EC 4.2.1.113
   SHCHC -> Succinylbenzoate + H2O  (cytosol)
   Genes: peg_932

12. O-Succinylbenzoate:CoA ligase (AMP-forming), EC 6.2.1.26
   Succinylbenzoate + CoA + ATP + H+ -> AMP + PPi + Succinylbenzoyl-CoA  (cytosol)
   Genes: peg_933

13. rxn05024, EC 4.1.3.36
   Succinylbenzoyl-CoA + H+ -> H2O + 1,4-Dihydroxy-2-naphthoyl-CoA  (cytosol)
   Genes: peg_931

14. rxn03397, EC 2.1.1.201
   S-Adenosyl-L-methionine + 2-Octaprenyl-6-methoxy-1,4-benzoquinone -> S-Adenosyl-homocysteine + H+ + 2-Octaprenyl-3-methyl-6-methoxy-1,4-benzoquinone  (cytosol)
   Genes: peg_95

15. 2-Octaprenyl-3-methyl-6-methoxy-1,4-benzoquinone ,NADPH2:oxygen, EC 1.14.13.-
   NADPH + O2 + 2-Octaprenyl-3-methyl-6-methoxy-1,4-benzoquinone -> 2-Octaprenyl-3-methyl-5-hydroxy-6-methoxy-1,4-benzoquinone + H2O + NADP  (cytosol)
   Genes: peg_2586

16. rxn04673, EC 2.5.1.-
   1-4-Dihydroxy-2-naphthoate + Phytyl diphosphate -> CO2 + PPi + Demethylphylloquinone + H+  (cytosol)
   Genes: peg_248

17. rxn04674, EC 2.1.1.163
   S-Adenosyl-L-methionine + Demethylphylloquinone -> Vitamin K1 + S-Adenosyl-homocysteine + H+  (cytosol)
   Genes: peg_95